One subsystem of blankName (saracardoso/Metabolic_Models), a genome-scale metabolic model of Homo sapiens: 74 reactions and 66 genes.

- glyceraldehyde + H+ + NADPH ⇌ glycerol + NADP+ in the cytosol. MAR00453 (EC 1.1.1.1, 1.1.1.2, 1.1.1.21, 1.1.1.72), encoded by AKR1B1 or AKR1A1 or ADH6 or ADH1A or ADH7 or ADH1B or ADH5 or AKR1B10 or ADH4 or ADH1C. PMID 11716357, 6753936, 6815419, 8916913, 9693960. KEGG R01041; MetaNetX MNXR95711.
- glyceraldehyde + H2O + NAD+ → glycerate + 2 H+ + NADH in the cytosol. MAR00456 (EC 1.2.1.3), encoded by ALDH3A2 or ALDH2 or ALDH1B1 or ALDH9A1 or ALDH7A1. PMID 12705826, 170276, 6189823, 6285247, 8155713. KEGG R01752; MetaNetX MNXR100310. Closed in the default model.
- glycerol + NADP+ → glyceraldehyde + H+ + NADPH in the mitochondria. MAR00458 (EC 1.1.1.1, 1.1.1.2, 1.1.1.21, 1.1.1.72), encoded by AKR1B1 or AKR1A1 or ADH6 or ADH1A or ADH7 or ADH1B or ADH5 or AKR1B10 or ADH4 or ADH1C. PMID 11716357, 6753936, 6815419, 8916913, 9693960. KEGG R01041; MetaNetX MNXR95711.
- glyceraldehyde + H2O + NAD+ → glycerate + 2 H+ + NADH in the mitochondria. MAR00459 (EC 1.2.1.3), encoded by ALDH3A2 or ALDH2 or ALDH1B1 or ALDH9A1 or ALDH7A1. PMID 12705826, 170276, 6189823, 6285247, 8155713. KEGG R01752; MetaNetX MNXR100310.
- lauroyl-CoA + sn-glycerol-3-phosphate → 1-acylglycerol-3P-laur + CoA in the cytosol. MAR00486 (EC 2.3.1.15), encoded by GPAM or GPAT3 or GPAT4 or GPAT2. PMID 12573444, 17170135, 17389595.
- sn-glycerol-3-phosphate + tridecanoyl-CoA → 1-acylglycerol-3P-tridec + CoA in the cytosol. MAR00487 (EC 2.3.1.15), encoded by GPAM or GPAT3 or GPAT4 or GPAT2. PMID 12573444, 17170135, 17389595.
- myristoyl-CoA + sn-glycerol-3-phosphate → 1-acylglycerol-3P-myrist + CoA in the cytosol. MAR00488 (EC 2.3.1.15), encoded by GPAM or GPAT3 or GPAT4 or GPAT2. PMID 12573444, 17170135, 17389595.
- (9E)-tetradecenoyl-CoA + sn-glycerol-3-phosphate → 1-acylglycerol-3P-9-tetrade + CoA in the cytosol. MAR00489 (EC 2.3.1.15), encoded by GPAM or GPAT3 or GPAT4 or GPAT2. PMID 12573444, 17170135, 17389595.
- (7Z)-tetradecenoyl-CoA + sn-glycerol-3-phosphate → 1-acylglycerol-3P-7-tetrade + CoA in the cytosol. MAR00490 (EC 2.3.1.15), encoded by GPAM or GPAT3 or GPAT4 or GPAT2. PMID 12573444, 17170135, 17389595.
- 5-tetradecenoyl-CoA + sn-glycerol-3-phosphate → 1-acylglycerol-3P-5-tetrade + CoA in the cytosol. MAR00491 (EC 2.3.1.15), encoded by GPAM or GPAT3 or GPAT4 or GPAT2. PMID 12573444, 17170135, 17389595.
- pentadecanoyl-CoA + sn-glycerol-3-phosphate → 1-acylglycerol-3P-pentade + CoA in the cytosol. MAR00492 (EC 2.3.1.15), encoded by GPAM or GPAT3 or GPAT4 or GPAT2. PMID 12573444, 17170135, 17389595.
- palmitoyl-CoA + sn-glycerol-3-phosphate → 1-acylglycerol-3P-palm + CoA in the cytosol. MAR00493 (EC 2.3.1.15), encoded by GPAM or GPAT3 or GPAT4 or GPAT2. PMID 12573444, 17170135, 17389595.
- palmitoleoyl-CoA + sn-glycerol-3-phosphate → 1-acylglycerol-3P-palmn + CoA in the cytosol. MAR00494 (EC 2.3.1.15), encoded by GPAM or GPAT3 or GPAT4 or GPAT2. PMID 12573444, 17170135, 17389595. Closed in the default model.
- 7-hexadecenoyl-CoA + sn-glycerol-3-phosphate → 1-acylglycerol-3P-7-hexade + CoA in the cytosol. MAR00495 (EC 2.3.1.15), encoded by GPAM or GPAT3 or GPAT4 or GPAT2. PMID 12573444, 17170135, 17389595.
- heptadecanoyl-CoA + sn-glycerol-3-phosphate → 1-acylglycerol-3P-heptade + CoA in the cytosol. MAR00496 (EC 2.3.1.15), encoded by GPAM or GPAT3 or GPAT4 or GPAT2. PMID 12573444, 17170135, 17389595.
- (10Z)-heptadecenoyl-CoA + sn-glycerol-3-phosphate → 1-acylglycerol-3P-10-heptade + CoA in the cytosol. MAR00497 (EC 2.3.1.15), encoded by GPAM or GPAT3 or GPAT4 or GPAT2. PMID 12573444, 17170135, 17389595.
- 9-heptadecenoyl-CoA + sn-glycerol-3-phosphate → 1-acylglycerol-3P-9-heptade + CoA in the cytosol. MAR00498 (EC 2.3.1.15), encoded by GPAM or GPAT3 or GPAT4 or GPAT2. PMID 12573444, 17170135, 17389595.
- sn-glycerol-3-phosphate + stearoyl-CoA → 1-acylglycerol-3P-stea + CoA in the cytosol. MAR00499 (EC 2.3.1.15), encoded by GPAM or GPAT3 or GPAT4 or GPAT2. PMID 12573444, 17170135, 17389595.
- (13Z)-octadecenoyl-CoA + sn-glycerol-3-phosphate → 1-acylglycerol-3P-13-octade + CoA in the cytosol. MAR00500 (EC 2.3.1.15), encoded by GPAM or GPAT3 or GPAT4 or GPAT2. PMID 12573444, 17170135, 17389595.
- cis-vaccenoyl-CoA + sn-glycerol-3-phosphate → 1-acylglycerol-3P-cis-vac + CoA in the cytosol. MAR00501 (EC 2.3.1.15), encoded by GPAM or GPAT3 or GPAT4 or GPAT2. PMID 12573444, 17170135, 17389595.
- oleoyl-CoA + sn-glycerol-3-phosphate → 1-acylglycerol-3P-ol + CoA in the cytosol. MAR00502 (EC 2.3.1.15), encoded by GPAM or GPAT3 or GPAT4 or GPAT2. PMID 12573444, 17170135, 17389595.
- (9E)-octadecenoyl-CoA + sn-glycerol-3-phosphate → 1-acylglycerol-3P-9-octade + CoA in the cytosol. MAR00503 (EC 2.3.1.15), encoded by GPAM or GPAT3 or GPAT4 or GPAT2. PMID 12573444, 17170135, 17389595.
- (7Z)-octadecenoyl-CoA + sn-glycerol-3-phosphate → 1-acylglycerol-3P-7-octade + CoA in the cytosol. MAR00504 (EC 2.3.1.15), encoded by GPAM or GPAT3 or GPAT4 or GPAT2. PMID 12573444, 17170135, 17389595.
- (6Z,9Z)-octadecadienoyl-CoA + sn-glycerol-3-phosphate → 1-acylglycerol-3P-6,9-octa + CoA in the cytosol. MAR00505 (EC 2.3.1.15), encoded by GPAM or GPAT3 or GPAT4 or GPAT2. PMID 12573444, 17170135, 17389595.
- nonadecanoyl-CoA + sn-glycerol-3-phosphate → 1-acylglycerol-3P-nanode + CoA in the cytosol. MAR00506 (EC 2.3.1.15), encoded by GPAM or GPAT3 or GPAT4 or GPAT2.
- eicosanoyl-CoA + sn-glycerol-3-phosphate → 1-acylglycerol-3P-eico + CoA in the cytosol. MAR00507 (EC 2.3.1.15), encoded by GPAM or GPAT3 or GPAT4 or GPAT2. PMID 12573444, 17170135, 17389595.
- (13Z)-eicosenoyl-CoA + sn-glycerol-3-phosphate → 1-acylglycerol-3P-13-eicose + CoA in the cytosol. MAR00508 (EC 2.3.1.15), encoded by GPAM or GPAT3 or GPAT4 or GPAT2. PMID 12573444, 17170135, 17389595.
- (11Z)-eicosenoyl-CoA + sn-glycerol-3-phosphate → 1-acylglycerol-3P-11-eico + CoA in the cytosol. MAR00509 (EC 2.3.1.15), encoded by GPAM or GPAT3 or GPAT4 or GPAT2. PMID 12573444, 17170135, 17389595.
- 9-eicosenoyl-CoA + sn-glycerol-3-phosphate → 1-acylglycerol-3P-9-eicose + CoA in the cytosol. MAR00510 (EC 2.3.1.15), encoded by GPAM or GPAT3 or GPAT4 or GPAT2. PMID 12573444, 17170135, 17389595.
- (8Z,11Z)-eicosadienoyl-CoA + sn-glycerol-3-phosphate → 1-acylglycerol-3P-8,11-eico + CoA in the cytosol. MAR00511 (EC 2.3.1.15), encoded by GPAM or GPAT3 or GPAT4 or GPAT2. PMID 12573444, 17170135, 17389595.
- (5Z,8Z,11Z)-eicosatrienoyl-CoA + sn-glycerol-3-phosphate → 1-acylglycerol-3P-5,8,11-eico + CoA in the cytosol. MAR00512 (EC 2.3.1.15), encoded by GPAM or GPAT3 or GPAT4 or GPAT2. PMID 12573444, 17170135, 17389595.
- heneicosanoyl-CoA + sn-glycerol-3-phosphate → 1-acylglycerol-3P-heneico + CoA in the cytosol. MAR00513 (EC 2.3.1.15), encoded by GPAM or GPAT3 or GPAT4 or GPAT2.
- docosanoyl-CoA + sn-glycerol-3-phosphate → 1-acylglycerol-3P-docosa + CoA in the cytosol. MAR00514 (EC 2.3.1.15), encoded by GPAM or GPAT3 or GPAT4 or GPAT2. PMID 12573444, 17170135, 17389595.
- (13Z)-docosenoyl-CoA + sn-glycerol-3-phosphate → 1-acylglycerol-3P-13-docose + CoA in the cytosol. MAR00515 (EC 2.3.1.15), encoded by GPAM or GPAT3 or GPAT4 or GPAT2. PMID 12573444, 17170135, 17389595.
- (11Z)-docosenoyl-CoA + sn-glycerol-3-phosphate → 1-acylglycerol-3P-11-docose + CoA in the cytosol. MAR00516 (EC 2.3.1.15), encoded by GPAM or GPAT3 or GPAT4 or GPAT2. PMID 12573444, 17170135, 17389595.
- sn-glycerol-3-phosphate + tricosanoyl-CoA → 1-acylglycerol-3P-trico + CoA in the cytosol. MAR00517 (EC 2.3.1.15), encoded by GPAM or GPAT3 or GPAT4 or GPAT2. PMID 12573444, 17170135, 17389595.
- sn-glycerol-3-phosphate + tetracosanoyl-CoA → 1-acylglycerol-3P-tetraco + CoA in the cytosol. MAR00518 (EC 2.3.1.15), encoded by GPAM or GPAT3 or GPAT4 or GPAT2. PMID 12573444, 17170135, 17389595.
- (15Z)-tetracosenoyl-CoA + sn-glycerol-3-phosphate → 1-acylglycerol-3P-15-tetra + CoA in the cytosol. MAR00519 (EC 2.3.1.15), encoded by GPAM or GPAT3 or GPAT4 or GPAT2. PMID 12573444, 17170135, 17389595.
- hexacosanoyl-CoA + sn-glycerol-3-phosphate → 1-acylglycerol-3P-hexacosa + CoA in the cytosol. MAR00520 (EC 2.3.1.15), encoded by GPAM or GPAT3 or GPAT4 or GPAT2. PMID 12573444, 17170135, 17389595.
- hexacosenoyl-CoA + sn-glycerol-3-phosphate → 1-acylglycerol-3P-hexecose + CoA in the cytosol. MAR00521 (EC 2.3.1.15), encoded by GPAM or GPAT3 or GPAT4 or GPAT2. PMID 12573444, 17170135, 17389595.
- linolenoyl-CoA + sn-glycerol-3-phosphate → 1-acylglycerol-3P-linolen + CoA in the cytosol. MAR00522 (EC 2.3.1.15), encoded by GPAM or GPAT3 or GPAT4 or GPAT2. PMID 12573444, 17170135, 17389595.
- (6Z,9Z,12Z,15Z)-octadecatetraenoyl-CoA + sn-glycerol-3-phosphate → 1-acylglycerol-3P-6,9,12,15-octa + CoA in the cytosol. MAR00523 (EC 2.3.1.15), encoded by GPAM or GPAT3 or GPAT4 or GPAT2. PMID 12573444, 17170135, 17389595.
- (8Z,11Z,14Z,17Z)-eicosatetraenoyl-CoA + sn-glycerol-3-phosphate → 1-acylglycerol-3P-8,11,14,17-eico + CoA in the cytosol. MAR00524 (EC 2.3.1.15), encoded by GPAM or GPAT3 or GPAT4 or GPAT2. PMID 12573444, 17170135, 17389595.
- (5Z,8Z,11Z,14Z,17Z)-eicosapentaenoyl-CoA + sn-glycerol-3-phosphate → 1-acylglycerol-3P-5,8,11,14,17-eico + CoA in the cytosol. MAR00525 (EC 2.3.1.15), encoded by GPAM or GPAT3 or GPAT4 or GPAT2. PMID 12573444, 17170135, 17389595.
- (7Z,10Z,13Z,16Z,19Z)-docosapentaenoyl-CoA + sn-glycerol-3-phosphate → 1-acylglycerol-3P-7,10,13,16,19-docosa + CoA in the cytosol. MAR00526 (EC 2.3.1.15), encoded by GPAM or GPAT3 or GPAT4 or GPAT2. PMID 12573444, 17170135, 17389595.
- (9Z,12Z,15Z,18Z,21Z)-tetracosapentaenoyl-CoA + sn-glycerol-3-phosphate → 1-acylglycerol-3P-9,12,15,18,21-tetra + CoA in the cytosol. MAR00527 (EC 2.3.1.15), encoded by GPAM or GPAT3 or GPAT4 or GPAT2. PMID 12573444, 17170135, 17389595.
- (6Z,9Z,12Z,15Z,18Z,21Z)-tetracosahexaenoyl-CoA + sn-glycerol-3-phosphate → 1-acylglycerol-3P-6,9,12,15,18,21-tetra + CoA in the cytosol. MAR00528 (EC 2.3.1.15), encoded by GPAM or GPAT3 or GPAT4 or GPAT2. PMID 12573444, 17170135, 17389595.
- (4Z,7Z,10Z,13Z,16Z,19Z)-docosahexaenoyl-CoA + sn-glycerol-3-phosphate → 1-acylglycerol-3P-4,7,10,13,16,19-doco + CoA in the cytosol. MAR00529 (EC 2.3.1.15), encoded by GPAM or GPAT3 or GPAT4 or GPAT2. PMID 12573444, 17170135, 17389595.
- (11Z,14Z,17Z)-eicosatrienoyl-CoA + sn-glycerol-3-phosphate → 1-acylglycerol-3P-11,14,17-eico + CoA in the cytosol. MAR00530 (EC 2.3.1.15), encoded by GPAM or GPAT3 or GPAT4 or GPAT2. PMID 12573444, 17170135, 17389595.
- 13,16,19-docosatrienoyl-CoA + sn-glycerol-3-phosphate → 1-acylglycerol-3P-13,16,19-doco + CoA in the cytosol. MAR00531 (EC 2.3.1.15), encoded by GPAM or GPAT3 or GPAT4 or GPAT2. PMID 12573444, 17170135, 17389595.
- 10,13,16,19-docosatetraenoyl-CoA + sn-glycerol-3-phosphate → 1-acylglycerol-3P-10,13,16,19-doco + CoA in the cytosol. MAR00532 (EC 2.3.1.15), encoded by GPAM or GPAT3 or GPAT4 or GPAT2. PMID 12573444, 17170135, 17389595.
- 12,15,18,21-tetracosatetraenoyl-CoA + sn-glycerol-3-phosphate → 1-acylglycerol-3P-12,15,18,21-tetra + CoA in the cytosol. MAR00533 (EC 2.3.1.15), encoded by GPAM or GPAT3 or GPAT4 or GPAT2. PMID 12573444, 17170135, 17389595.
- linoleoyl-CoA + sn-glycerol-3-phosphate → 1-acylglycerol-3P-lin + CoA in the cytosol. MAR00534 (EC 2.3.1.15), encoded by GPAM or GPAT3 or GPAT4 or GPAT2. PMID 12573444, 17170135, 17389595.
- gamma-linolenoyl-CoA + sn-glycerol-3-phosphate → 1-acylglycerol-3P-gamma-lin + CoA in the cytosol. MAR00535 (EC 2.3.1.15), encoded by GPAM or GPAT3 or GPAT4 or GPAT2. PMID 12573444, 17170135, 17389595.
- dihomo-gamma-linolenoyl-CoA + sn-glycerol-3-phosphate → 1-acylglycerol-3P-dihomo-gamma + CoA in the cytosol. MAR00536 (EC 2.3.1.15), encoded by GPAM or GPAT3 or GPAT4 or GPAT2. PMID 12573444, 17170135, 17389595.
- arachidonyl-CoA + sn-glycerol-3-phosphate → 1-acylglycerol-3P-arach + CoA in the cytosol. MAR00537 (EC 2.3.1.15), encoded by GPAM or GPAT3 or GPAT4 or GPAT2. PMID 12573444, 17170135, 17389595.
- (7Z,10Z,13Z,16Z)-docosatetraenoyl-CoA + sn-glycerol-3-phosphate → 1-acylglycerol-3P-7,10,13,16-docosa + CoA in the cytosol. MAR00538 (EC 2.3.1.15), encoded by GPAM or GPAT3 or GPAT4 or GPAT2. PMID 12573444, 17170135, 17389595.
- (9Z,12Z,15Z,18Z)-tetracosatetraenoyl-CoA + sn-glycerol-3-phosphate → 1-acylglycerol-3P-9,12,15,18-tetraco + CoA in the cytosol. MAR00539 (EC 2.3.1.15), encoded by GPAM or GPAT3 or GPAT4 or GPAT2. PMID 12573444, 17170135, 17389595.
- (6Z,9Z,12Z,15Z,18Z)-tetracosapentaenoyl-CoA + sn-glycerol-3-phosphate → 1-acylglycerol-3P-6,9,12,15,18-tetraco + CoA in the cytosol. MAR00540 (EC 2.3.1.15), encoded by GPAM or GPAT3 or GPAT4 or GPAT2. PMID 12573444, 17170135, 17389595.
- (4Z,7Z,10Z,13Z,16Z)-docosapentaenoyl-CoA + sn-glycerol-3-phosphate → 1-acylglycerol-3P-4,7,10,13,16-docosa + CoA in the cytosol. MAR00541 (EC 2.3.1.15), encoded by GPAM or GPAT3 or GPAT4 or GPAT2. PMID 12573444, 17170135, 17389595.
- (11Z,14Z)-eicosadienoyl-CoA + sn-glycerol-3-phosphate → 1-acylglycerol-3P-11,14-eicosa + CoA in the cytosol. MAR00542 (EC 2.3.1.15), encoded by GPAM or GPAT3 or GPAT4 or GPAT2. PMID 12573444, 17170135, 17389595.
- (13Z,16Z)-docosadienoyl-CoA + sn-glycerol-3-phosphate → 1-acylglycerol-3P-13,16-docosa + CoA in the cytosol. MAR00543 (EC 2.3.1.15), encoded by GPAM or GPAT3 or GPAT4 or GPAT2. PMID 12573444, 17170135, 17389595.
- 10,13,16-docosatrienoyl-CoA + sn-glycerol-3-phosphate → 1-acylglycerol-3P-10,13,16-docosa + CoA in the cytosol. MAR00544 (EC 2.3.1.15), encoded by GPAM or GPAT3 or GPAT4 or GPAT2. PMID 12573444, 17170135, 17389595.
- 1-acylglycerol-LD-TG1 pool + ATP → ADP + H+ + 1-acylglycerol-3P pool in the cytosol. MAR00673 (EC 2.7.1.94), encoded by AGK. KEGG R02757; MetaNetX MNXR107708.
- 1-acylglycerol-3P pool + acyl-CoA pool → CoA + phosphatidate-LD-TAG pool in the cytosol. MAR00588 (EC 2.3.1.51), encoded by ABHD5 or AGPAT4 or MBOAT2 or AGPAT5 or AGPAT3 or AGPAT2 or MBOAT1 or LCLAT1 or AGPAT1. PMID 16620771. KEGG R02241.
- H2O + phosphatidate-LD-TAG pool → 1,2-diacylglycerol-LD-TAG pool + Pi in the cytosol. MAR00596 (EC 3.1.3.4), encoded by PLPP1 or LPIN2 or PLPPR2 or PLPPR4 or PLPPR3 or LPIN3 or LPIN1 or PLPP2 or PLPP5 or PLPP3 or PLPP4. PMID 15258914, 8403799. KEGG R02239. Closed in the default model.
- 1-acylglycerol-LD-PC pool + ATP → ADP + H+ + 1-acylglycerol-3P pool in the cytosol. MAR00674 (EC 2.7.1.94), encoded by AGK. KEGG R02757.
- 1-acylglycerol-LD-PE pool + ATP → ADP + H+ + 1-acylglycerol-3P pool in the cytosol. MAR00675 (EC 2.7.1.94), encoded by AGK. KEGG R02757.
- 1-acylglycerol-LD-PS pool + ATP → ADP + H+ + 1-acylglycerol-3P pool in the cytosol. MAR00676 (EC 2.7.1.94), encoded by AGK. KEGG R02757.
- 1-acylglycerol-LD-PI pool + ATP → ADP + H+ + 1-acylglycerol-3P pool in the cytosol. MAR00677 (EC 2.7.1.94), encoded by AGK. KEGG R02757.
- 1-acylglycerol-LD-SM pool + ATP → ADP + H+ + 1-acylglycerol-3P pool in the cytosol. MAR00678 (EC 2.7.1.94), encoded by AGK. KEGG R02757.
- ethanolamine-phosphate + H2O → acetaldehyde + H+ + NH3 + Pi in the cytosol. MAR04296 (EC 4.2.3.2), encoded by ETNPPL. PMID 5498429. Rhea 17890, 17889; KEGG R00748; MetaNetX MNXR105311. Closed in the default model.
- DHAP + H2O → glycerone + Pi in the extracellular. MAR04390 (EC 3.1.3.1), encoded by ALPL or ALPP or ALPG or ALPI. PMID 1730777, 3042787. KEGG R01010; MetaNetX MNXR95764. Closed in the default model.
- H2O + PC-LD pool → 2-lysolecithin pool + H+ + fatty acid pool in the lysosome. MAR05254 (EC 3.1.1.4), encoded by PLA2G10 or PLA2G3 or PLA2G4C or PLA2G4A or PLA2G2D or PLA2G12A or PLA2G5 or PLA2G12B or PLA2G2F or PLA2G4D or PLB1 or PLA2G4F or JMJD7-PLA2G4B or PLA2G1B or PLAAT3 or PLA2G6 or PLA2G2C or PLA2G4E or PLA2G2A or PLA2G2E or PLA2G4B. PMID 11275266, 14744027, 7356635. KEGG R01315. Closed in the default model.

Genes: AKR1B1, AKR1A1, ADH6, ADH1A, ADH7, ADH1B, ADH5, AKR1B10, ADH4, ADH1C, ALDH3A2, ALDH2, ALDH1B1, ALDH9A1, ALDH7A1, GPAM, GPAT3, GPAT4, GPAT2, ABHD5, AGPAT4, MBOAT2, AGPAT5, AGPAT3, AGPAT2, MBOAT1, LCLAT1, AGPAT1, PLPP1, LPIN2, PLPPR2, PLPPR4, PLPPR3, LPIN3, LPIN1, PLPP2, PLPP5, PLPP3, PLPP4, AGK, ETNPPL, ALPL, ALPP, ALPG, ALPI, PLA2G10, PLA2G3, PLA2G4C, PLA2G4A, PLA2G2D, PLA2G12A, PLA2G5, PLA2G12B, PLA2G2F, PLA2G4D, PLB1, PLA2G4F, JMJD7-PLA2G4B, PLA2G1B, PLAAT3, PLA2G6, PLA2G2C, PLA2G4E, PLA2G2A, PLA2G2E, PLA2G4B

Subsystem: Glycerolipid metabolism